Th2_SpecificModel_matlab (HelikarLab/COMO): Starch and sucrose metabolism
Organism: Homo sapiens
32 reactions and 23 genes.

- 8 H2O + Starch, Structure 1 (1,6-{7[1,4-Glc], 4[1,4-Glc]}) => 8 D-Glucose + Starch, Structure 2 (1,6-{2[1,4-Glc], [1,4-Glc]}) in the extracellular. Alpha-amylase, extracellular (strch1 -> strch2) (EC 3.2.1.1), encoded by SLC3A2 or AMY2B or AMY1C or AMY1A or AMY1B or ((SLC3A1) and (SLC7A9)) or AMY2A.
- H2O + Maltotetraose <=> D-Glucose + Maltotriose in the extracellular. Alpha-Amylase (EC 3.2.1.1), encoded by AMY2B or LYZL1 or AMY1A or AMY1B or AMY1C or AMY2A.
- H2O + Maltopentaose <=> D-Glucose + Maltotetraose in the extracellular. Alpha-Amylase (EC 3.2.1.1), encoded by AMY1A or AMY1B or AMY1C or AMY2A or AMY2B or LYZL1.
- H2O + Maltohexaose <=> D-Glucose + Maltopentaose in the extracellular. Alpha-Amylase (EC 3.2.1.1), encoded by AMY1A or AMY1B or AMY1C or AMY2A or AMY2B or LYZL1.
- H2O + Maltoheptaose <=> D-Glucose + Maltohexaose in the extracellular. Alpha-Amylase (EC 3.2.1.1), encoded by AMY1A or AMY1B or AMY1C or AMY2A or AMY2B or LYZL1.
- Maltodecaose + H2O <=> Maltononaose + D-Glucose in the extracellular. Alpha-Amylase (EC 3.2.1.1), encoded by AMY1A or AMY1B or AMY1C or AMY2A or AMY2B or LYZL1.
- Maltononaose + 2 H2O => Maltoheptaose + 2 D-Glucose in the extracellular. Alpha-Amylase (EC 3.2.1.1), encoded by LYZL1 or AMY1B or AMY1C or AMY1A or AMY2B or AMY2A.
- Maltoheptaose + H2O => Maltohexaose + D-Glucose in the extracellular. Alpha-Amylase (EC 3.2.1.1), encoded by LYZL1 or AMY1B or AMY1C or AMY1A or AMY2B or AMY2A.
- Maltohexaose + H2O => Maltopentaose + D-Glucose in the extracellular. Alpha-Amylase (EC 3.2.1.1), encoded by LYZL1 or AMY1B or AMY1C or AMY1A or AMY2B or AMY2A.
- Maltopentaose + H2O => Maltotetraose + D-Glucose in the extracellular. Alpha-Amylase (EC 3.2.1.1), encoded by LYZL1 or AMY1B or AMY1C or AMY1A or AMY2B or AMY2A.
- Maltotetraose + H2O => D-Glucose + Maltotriose in the extracellular. Alpha-Amylase (EC 3.2.1.1), encoded by LYZL1 or AMY1B or AMY1C or AMY1A or AMY2B or AMY2A.
- Glycogen, Structure 2 (Glycogenin-1,6-{7[1,4-Glc], 4[1,4-Glc]}) + 8 H2O => 8 D-Glucose + Glycogen, Structure 4 (Glycogenin-1,6-{2[1,4-Glc], [1,4-Glc]}) in the extracellular. Alpha-amylase, extracellular (glygn2 -> glygn4) (EC 3.2.1.1), encoded by SLC3A2 or AMY2B or AMY1C or AMY1A or AMY1B or ((SLC3A1) and (SLC7A9)) or AMY2A.
- H2O + Maltotriose => D-Glucose + Maltose in the lysosome. Maltodextrin glucosidase (maltotriose), lysosome (EC 3.2.1.20), encoded by GAA.
- H2O + Maltose => 2 D-Glucose in the lysosome. Alpha-glucosidase, lysosomal (EC 3.2.1.20), encoded by GAA.
- H2O + Maltotetraose <=> D-Fructose + Maltotriose in the cytoplasm. Alpha-Amylase (EC 3.2.1.1), no gene assigned.
- Maltodecaose + H2O <=> Maltononaose + D-Fructose in the cytoplasm. Alpha-Amylase (EC 3.2.1.1), no gene assigned.
- Maltononaose + 2 H2O => Maltoheptaose + 2 D-Fructose in the cytoplasm. Alpha-Amylase (EC 3.2.1.1), encoded by LYZL1 or AMY1B or AMY1C or AMY1A or AMY2B or AMY2A.
- Maltoheptaose + H2O => Maltohexaose + D-Fructose in the cytoplasm. Alpha-Amylase (EC 3.2.1.1), encoded by LYZL1 or AMY1B or AMY1C or AMY1A or AMY2B or AMY2A.
- Maltohexaose + H2O => Maltopentaose + D-Fructose in the cytoplasm. Alpha-Amylase (EC 3.2.1.1), encoded by LYZL1 or AMY1B or AMY1C or AMY1A or AMY2B or AMY2A.
- Maltopentaose + H2O => Maltotetraose + D-Fructose in the cytoplasm. Alpha-Amylase (EC 3.2.1.1), encoded by LYZL1 or AMY1B or AMY1C or AMY1A or AMY2B or AMY2A.
- Maltotetraose + H2O => D-Fructose + Maltotriose in the cytoplasm. Alpha-Amylase (EC 3.2.1.1), encoded by LYZL1 or AMY1B or AMY1C or AMY1A or AMY2B or AMY2A.
- H2O + Maltotriose => D-Fructose + Maltose in the cytoplasm. Alpha-Amylase (EC 3.2.1.1), encoded by LYZL1 or AMY1B or AMY1C or AMY1A or AMY2B or AMY2A.
- H2O + Maltose => 2 D-Fructose in the cytoplasm. Alpha-Amylase (EC 3.2.1.1), encoded by LYZL1 or AMY1B or AMY1C or AMY1A or AMY2B or AMY2A.
- H2O + Maltose => 2 D-Glucose in the cytoplasm. Alpha glucosidase (EC 3.2.1.20), encoded by MGAM or GAA or GANC.
- H2O + 2 NAD+ + Uridine-5'-Diphosphate-Glucose => 3 H+ + 2 NADH + Uridine-5'-Diphosphate-Glucuronate in the cytoplasm. UDPglucose 6-dehydrogenase (EC 1.1.1.22), encoded by UGDH.
- Tyr-194 Of Apo-Glycogenin Protein (Primer For Glycogen Synthesis) + 8 Uridine-5'-Diphosphate-Glucose => Primed Glycogenin (Glycogenin-8[1,4-Glc]) + 8 H+ + 8 Uridine Diphosphate in the cytoplasm. Glycogenin self-glucosylation, encoded by ((GYG2) and (GYS2)) or ((GYS2) and (GYG1)) or ((GYS1) and (GYG1)) or ((GYG2) and (GYS1)).
- Primed Glycogenin (Glycogenin-8[1,4-Glc]) + 3 Uridine-5'-Diphosphate-Glucose => Glycogen, Structure 1 (Glycogenin-11[1,4-Glc]) + 3 H+ + 3 Uridine Diphosphate in the cytoplasm. Glycogen synthase (ggn -> glygn1) (EC 2.4.1.11), encoded by ((GYG2) and (GYS1)) or ((GYS2) and (GYG1)) or ((GYS1) and (GYG1)) or ((GYG2) and (GYS2)).
- Glycogen, Structure 1 (Glycogenin-11[1,4-Glc]) => Glycogen, Structure 2 (Glycogenin-1,6-{7[1,4-Glc], 4[1,4-Glc]}) in the cytoplasm. 1,4-alpha-glucan branching enzyme (glygn1 -> glygn2) (EC 2.4.1.18), encoded by GBE1.
- Glycogen, Structure 2 (Glycogenin-1,6-{7[1,4-Glc], 4[1,4-Glc]}) + 3 Orthophosphate => Phosphorylase-Limit Dextrin (Glycogenin-1,6{4[1,4-Glc], 4[1,4-Glc]}) + 3 D-Glucose 1-Phosphate in the cytoplasm. Glycogen phosphorylase (glygn2 -> dxtrn) (EC 2.4.1.1), encoded by PYGB or PYGM or PYGL.
- Phosphorylase-Limit Dextrin (Glycogenin-1,6{4[1,4-Glc], 4[1,4-Glc]}) + H2O => D-Glucose + Glycogen, Structure 3 (Glycogenin-7[1,4-Glc]) in the cytoplasm. Glycogen debranching enzyme (EC 3.2.1.33), encoded by AGL. lumped reaction, combination of 4-alpha-D-glucanotransferase (2.4.1.25) and amylo-alpha-1,6-glucosidase (3.2.1.33) NCD
- Glycogen, Structure 3 (Glycogenin-7[1,4-Glc]) + 7 H2O => Tyr-194 Of Apo-Glycogenin Protein (Primer For Glycogen Synthesis) + 7 D-Glucose in the cytoplasm. Glycogen phosphorylase (amyls -> glc-D) (EC 2.4.1.1), encoded by PYGB or PYGL or PYGM.
- 3-Phospho-D-Glyceroyl Phosphate + D-Glucose 1-Phosphate => 3-Phospho-D-Glycerate + D-Glucose 1,6-Bisphosphate in the cytoplasm. 3-Phospho-D-Glyceroyl-Phosphate:Alpha-D-Glucose-1-Phosphate 6-Phosphotransferase (EC 2.7.1.106), encoded by PGM2L1.